ROS detoxification in Homo sapiens
Subsystem of blankName (saracardoso/Metabolic_Models), a genome-scale metabolic model of Homo sapiens. It holds 10 reactions and 4 genes.

reaction | equation | compartment | EC | gene rule | PMID
MAR03960 | 2 H+ + 2 O2- -> H2O2 + O2 | cytosol | 1.15.1.1 | SOD3 or SOD2 or SOD1 | 17603022, 6240978, 7876265 Closed in the default model.
MAR03980 | 2 H2O2 -> 2 H2O + O2 | cytosol | 1.11.1.6 | CAT | 12054464, 1657986
MAR03982 | 2 H2O2 -> 2 H2O + O2 | mitochondria | 1.11.1.6 | CAT | 12054464, 1657986
MAR04767 | bilirubin + bilirubin-bisglucuronoside -> 2 bilirubin-monoglucuronoside | endoplasmic reticulum | 2.4.1.95 | - | -
MAR06608 | hydroxide -> hydroxyl radical | cytosol | - | - | - Closed in the default model.
MAR08409 | 2 H+ + 2 O2- -> H2O2 + O2 | extracellular | 1.15.1.1 | SOD3 | - Closed in the default model.
MAR08410 | 2 H+ + 2 O2- -> H2O2 + O2 | mitochondria | 1.15.1.1 | SOD2 | -
MAR08413 | 2 H+ + 2 O2- -> H2O2 + O2 | nucleus | 1.15.1.1 | SOD1 | -
MAR08415 | 2 H+ + 2 O2- -> H2O2 + O2 | peroxisome | 1.15.1.1 | SOD1 | -
MAR12125: Catalase | 2 H2O2 -> 2 H2O + O2 | endoplasmic reticulum | - | - | -